Pathway: Integrated stress response (ISR) signaling pathway - Klebsiella pneumoniae subsp. pneumoniae KPNIH31
KEGG pathway kpy04156
Organism: Klebsiella pneumoniae subsp. pneumoniae KPNIH31 (Prokaryotes > Bacteria > Enterobacteria > Klebsiella)
Genes are placed on KEGG's reference pathway by orthology. The organism may not use every step.
Class: Cellular Processes > Cell growth and death

[Genes]
KPNIH31_06415: heat shock protein 90 [K04079]
KPNIH31_07715: tRNA-Met [K14230]
KPNIH31_07735: tRNA-Met [K14230]
KPNIH31_20605: tRNA-Met [K14230]
KPNIH31_20610: tRNA-Met [K14230]
KPNIH31_20615: tRNA-Met [K14230]
KPNIH31_22125: tRNA-Met [K14230]
KPNIH31_22875: tRNA-Met [K14230]
dnaK (KPNIH31_04170): molecular chaperone DnaK [K04043]
groEL (KPNIH31_02105): molecular chaperone GroEL [K04077; EC 5.6.1.7]
KPNIH31_15580: transporter [K07232; EC 4.3.2.7]
